One subsystem of unknown_taxon_SEED_model (freiburgermsu/CommScores), a genome-scale metabolic model of an organism or community that the file does not name: 19 reactions and 34 genes.
The model file names no subsystems; reactions are grouped by the subsystem or pathway that their identifiers have in BiGG, VMH, KEGG or MetaCyc, so a group may be only a fragment of its pathway.

reaction | equation | compartment | EC | gene rule | PMID
ATP:D-ribose 5-phosphotransferase | ATP + D-Ribose -> ADP + H+ + ribose-5-phosphate | cytosol | 2.7.1.15 | PH_S13_assembly.RAST.CDS.3186 or PH_S13_assembly.RAST.CDS.3186_mRNA | -
D ribose 5 phosphate aldose ketose isomerase | ribose-5-phosphate <-> D-Ribulose5-phosphate | cytosol | 5.3.1.6 | PH_S13_assembly.RAST.CDS.3358 or PH_S13_assembly.RAST.CDS.3358_mRNA | -
D-Ribulose-5-phosphate 3-epimerase | D-Ribulose5-phosphate <-> D-Xylulose5-phosphate | cytosol | 5.1.3.1 | PH_S13_assembly.RAST.CDS.6108 or PH_S13_assembly.RAST.CDS.6108_mRNA | -
Sedoheptulose 7 phosphate D glyceraldehyde 3 phosphate glycolaldehyde transferase | Glyceraldehyde3-phosphate + Sedoheptulose7-phosphate <-> ribose-5-phosphate + D-Xylulose5-phosphate | cytosol | 2.2.1.1 | (PH_S13_assembly.RAST.CDS.3477 or PH_S13_assembly.RAST.CDS.3477_mRNA) or (PH_S13_assembly.RAST.CDS.4038 or PH_S13_assembly.RAST.CDS.4038_mRNA) or (PH_S13_assembly.RAST.CDS.4037 or PH_S13_assembly.RAST.CDS.4037_mRNA) | -
ATP D ribose 5 phosphate diphosphotransferase | ATP + ribose-5-phosphate <-> AMP + H+ + PRPP | cytosol | 2.7.6.1 | PH_S13_assembly.RAST.CDS.4549 or PH_S13_assembly.RAST.CDS.4549_mRNA | -
ATP:2-dehydro-3-deoxy-D-gluconate 6-phosphotransferase | ATP + 2-keto-3-deoxygluconate -> ADP + H+ + 2-Keto-3-deoxy-6-phosphogluconate | cytosol | 2.7.1.178, 2.7.1.45 | PH_S13_assembly.RAST.CDS.4152 or PH_S13_assembly.RAST.CDS.4152_mRNA | -
2 dehydro 3 deoxy D gluconate 6 phosphate D glyceraldehyde 3 phosphate lyase | 2-Keto-3-deoxy-6-phosphogluconate -> Pyruvate + Glyceraldehyde3-phosphate | cytosol | 4.1.2.-, 4.1.2.14 | PH_S13_assembly.RAST.CDS.5732 | -
2-dehydro-3-deoxy-D-gluconate D-glyceraldehyde-lyase (pyruvate-forming) | 2-keto-3-deoxygluconate <-> Pyruvate + D-Glyceraldehyde | cytosol | 4.1.2.-, 4.1.2.51 | PH_S13_assembly.RAST.CDS.5732 | -
sedoheptulose 7 phosphate D glyceraldehyde 3 phosphate glyceronetransferase | Glyceraldehyde3-phosphate + Sedoheptulose7-phosphate <-> D-fructose-6-phosphate + D-Erythrose4-phosphate | cytosol | 2.2.1.2 | PH_S13_assembly.RAST.CDS.3064 or PH_S13_assembly.RAST.CDS.3064_mRNA | -
ATP R glycerate 2 phosphotransferase | ATP + Glycerate -> ADP + H+ + 2-Phospho-D-glycerate | cytosol | 2.7.1.-, 2.7.1.165, 2.7.1.31 | PH_S13_assembly.RAST.CDS.5864 or PH_S13_assembly.RAST.CDS.5864_mRNA | -
ATP:ribose-1,5-bisphosphate phosphotransferase | ATP + Ribose 1,5-bisphosphate -> ADP + H+ + PRPP | cytosol | 2.7.4.23 | PH_S13_assembly.RAST.CDS.5874 or PH_S13_assembly.RAST.CDS.5874_mRNA | -
6-Phospho-D-glucono-1,5-lactone lactonohydrolase | H2O + 6-phospho-D-glucono-1-5-lactone -> H+ + 6-Phospho-D-gluconate | cytosol | 3.1.1.31 | PH_S13_assembly.RAST.CDS.5731 | -
6 Phospho D gluconate hydro lyase2 dehydro 3 deoxy 6 phospho D gluconate forming | 6-Phospho-D-gluconate -> H2O + 2-Keto-3-deoxy-6-phosphogluconate | cytosol | 4.2.1.12 | PH_S13_assembly.RAST.CDS.5718 or PH_S13_assembly.RAST.CDS.5718_mRNA | -
6-Phospho-D-gluconate:NADP+ 2-oxidoreductase (decarboxylating) | NADP + 6-Phospho-D-gluconate -> NADPH + CO2 + D-Ribulose5-phosphate | cytosol | 1.1.1.351, 1.1.1.44 | PH_S13_assembly.RAST.CDS.598 or PH_S13_assembly.RAST.CDS.598_mRNA | -
6-phospho-D-gluconate:NADP+ 2-oxidoreductase | NADP + 6-Phospho-D-gluconate <-> NADPH + 6-Phospho-2-dehydro-D-gluconate | cytosol | 1.1.1.43 | PH_S13_assembly.RAST.CDS.542 or PH_S13_assembly.RAST.CDS.542_mRNA | -
6-Phospho-D-gluconate hydro-lyase(2-dehydro-3-deoxy-6-phospho-D-gluconate-forming) | 6-Phospho-D-gluconate -> H2O + 2-Dehydro-3-deoxy-D-galactonate 6-phosphate | cytosol | 4.2.1.12 | PH_S13_assembly.RAST.CDS.5718 or PH_S13_assembly.RAST.CDS.5718_mRNA | -
Deoxyribokinase | ADP + H+ + deoxyribose-5-phosphate <-> ATP + Thyminose | cytosol | 2.7.1.15 | PH_S13_assembly.RAST.CDS.3186 or PH_S13_assembly.RAST.CDS.3186_mRNA | -
D-Glucono-1,5-lactone lactonohydrolase | H2O + Gluconolactone -> H+ + GLCN | cytosol | 3.1.1.17 | PH_S13_assembly.RAST.CDS.321 or PH_S13_assembly.RAST.CDS.321_mRNA | -
ATP:D-Gluconate 6-phosphotransferase | ATP + GLCN -> ADP + H+ + 6-Phospho-D-gluconate | cytosol | 2.7.1.12 | PH_S13_assembly.RAST.CDS.5446 or PH_S13_assembly.RAST.CDS.5446_mRNA | -

Genes: PH_S13_assembly.RAST.CDS.5732, PH_S13_assembly.RAST.CDS.3358, PH_S13_assembly.RAST.CDS.3358_mRNA, PH_S13_assembly.RAST.CDS.3186, PH_S13_assembly.RAST.CDS.3186_mRNA, PH_S13_assembly.RAST.CDS.5718, PH_S13_assembly.RAST.CDS.5718_mRNA, PH_S13_assembly.RAST.CDS.4152, PH_S13_assembly.RAST.CDS.4152_mRNA, PH_S13_assembly.RAST.CDS.6108, PH_S13_assembly.RAST.CDS.6108_mRNA, PH_S13_assembly.RAST.CDS.5864, PH_S13_assembly.RAST.CDS.5864_mRNA, PH_S13_assembly.RAST.CDS.5874, PH_S13_assembly.RAST.CDS.5874_mRNA, PH_S13_assembly.RAST.CDS.5731, PH_S13_assembly.RAST.CDS.3064, PH_S13_assembly.RAST.CDS.3064_mRNA, PH_S13_assembly.RAST.CDS.4549, PH_S13_assembly.RAST.CDS.4549_mRNA, PH_S13_assembly.RAST.CDS.598, PH_S13_assembly.RAST.CDS.598_mRNA, PH_S13_assembly.RAST.CDS.542, PH_S13_assembly.RAST.CDS.542_mRNA, PH_S13_assembly.RAST.CDS.3477, PH_S13_assembly.RAST.CDS.3477_mRNA, PH_S13_assembly.RAST.CDS.4038, PH_S13_assembly.RAST.CDS.4038_mRNA, PH_S13_assembly.RAST.CDS.4037, PH_S13_assembly.RAST.CDS.4037_mRNA, PH_S13_assembly.RAST.CDS.5446, PH_S13_assembly.RAST.CDS.5446_mRNA, PH_S13_assembly.RAST.CDS.321, PH_S13_assembly.RAST.CDS.321_mRNA

Subsystem: Pentose phosphate pathway